Glycine and Serine Metabolism in Prevotella amnii DSM 23384 JCM 14753
Subsystem of EMBL GEMs Prevotella amnii DSM 23384 JCM 14753, a genome-scale metabolic model of Prevotella amnii DSM 23384 JCM 14753. It holds 9 reactions and 10 genes.
The model file names no subsystems; reactions are grouped by the subsystem or pathway that their identifiers have in BiGG, VMH, KEGG or MetaCyc, so a group may be only a fragment of its pathway.

1. D-serine dehydrogenase
   NADP+ + D-Serine ⇌ 2-Aminomalonate semialdehyde + H+ + NADPH  (cytosol)
   Genes: WP_019035909.1

2. L-serine dehydrogenase, EC 1.1.1.276
   NADP+ + L-Serine ⇌ 2-Aminomalonate semialdehyde + H+ + NADPH  (cytosol)
   Genes: WP_019035909.1

3. Glycerate kinase, EC 2.7.1.31
   ATP + (R)-Glycerate → D-Glycerate 2-phosphate + ADP + H+  (cytosol)
   Genes: WP_019036617.1

4. Phosphoglycerate dehydrogenase, EC 1.1.1.95
   3-Phospho-D-glycerate + NAD+ → 3-Phosphohydroxypyruvate + H+ + NADH  (cytosol)
   Genes: WP_019035426.1

5. Phosphoserine transaminase, EC 2.6.1.52
   3-Phosphohydroxypyruvate + L-Glutamate → 2-Oxoglutarate + O-Phospho-L-serine  (cytosol)
   Genes: WP_024992576.1

6. Phosphoserine phosphatase (L-serine), EC 3.1.3.3
   H2O + O-Phospho-L-serine → Phosphate + L-Serine  (cytosol)
   Genes: WP_019035473.1

7. Glycine hydroxymethyltransferase, reversible, EC 2.1.2.1
   L-Serine + 5,6,7,8-Tetrahydrofolate ⇌ Glycine + H2O + 5,10-Methylenetetrahydrofolate  (cytosol)
   Genes: WP_019036808.1

8. Glycine C-acetyltransferase, EC 2.3.1.37
   Acetyl-CoA + Glycine ⇌ L-2-Amino-3-oxobutanoate + CoA  (cytosol)
   Genes: WP_008448476.1 or WP_019035900.1 or WP_019036258.1

9. L-serine deaminase, EC 4.3.1.19
   L-Serine → Ammonium + Pyruvate  (cytosol)
   Genes: WP_024992710.1